# Phenazine biosynthesis - Micromonospora sp. L5
KEGG pathway mil00405
Organism: Micromonospora sp. L5 (Prokaryotes > Bacteria > Actinomycetota > Micromonospora)
Projected from a reference pathway through KEGG orthologs, so not all of it need apply to this organism.
Class: Metabolism > Biosynthesis of other secondary metabolites

[Reactions]
Chorismate => 2-Amino-2-deoxyisochorismate. 2-Amino-2-deoxyisochorismate + L-Glutamate <=> Chorismate + L-Glutamine (R08956, EC 2.6.1.86). Catalysed by 2-amino-4-deoxychorismate synthase: ML5_4130.
(5S,6S)-6-Amino-5-hydroxycyclohexa-1,3-diene-1-carboxylate <=> (1R,6S)-6-Amino-5-oxocyclohex-2-ene-1-carboxylate (R09707, EC 5.3.3.17). Catalysed by trans-2,3-dihydro-3-hydroxyanthranilate isomerase: ML5_0918.
Chorismate => Anthranilate. Chorismate + L-Glutamine <=> Anthranilate + Pyruvate + L-Glutamate (R00986, EC 4.1.3.27). Catalysed by anthranilate synthase component I: ML5_3876, ML5_5805; anthranilate synthase component II: ML5_5806.
